Diaphorobacter-nitroreducens (paromita98/RECONSTRUCTION-OF-GENOME-SCALE-METABOLIC-MODEL): TCA cycle VII (acetate-producers)
Organism: Diaphorobacter nitroreducens
28 reactions and 11 genes.

1. (S)-Malate:oxygen oxidoreductase (rxn00264_c0), EC 1.1.5.4, 1.1.3.3
   O2 + L-Malate -> H2O2 + Oxaloacetate  (cytosol)
   KEGG R00360; MetaNetX MNXR101715

2. acetyl-CoA:oxaloacetate C-acetyltransferase (thioester-hydrolysing) (rxn00256_c0), EC 2.3.3.3, 2.3.3.16, 2.3.3.1, 4.1.3.7
   H2O + Acetyl-CoA + Oxaloacetate -> H+ + CoA + Citrate  (cytosol)
   Genes: NZ_CP016278_1_615474_614311
   KEGG R00351; MetaNetX MNXR96920

3. citrate hydroxymutase (rxn00973_c0), EC 4.2.1.3, 4.2.1.4
   Citrate <-> Isocitrate  (cytosol)
   Genes: NZ_CP016278_1_2074512_2071657 or NZ_CP016278_1_507949_510531 or NZ_CP016278_1_614195_611562
   KEGG R01324; MetaNetX MNXR95384

4. Isocitrate:NADP+ oxidoreductase (decarboxylating) (rxn00198_c0), EC 1.1.1.42
   NADP + Isocitrate -> CO2 + 2-Oxoglutarate + NADPH  (cytosol)
   Genes: NZ_CP016278_1_1378355_1377108 or NZ_CP016278_1_1381955_1379748
   KEGG R00267; MetaNetX MNXR100781

5. 2-oxoglutarate synthase (rxn31312_c0), EC 1.2.7.3, 1.2.7.9
   H+ + CO2 + Succinyl-CoA + 2 Reducedferredoxin <-> 2-Oxoglutarate + CoA + 2 Oxidizedferredoxin  (cytosol)

6. Isocitrate:NADP+ oxidoreductase (decarboxylating) (rxn01387_c0), EC 1.1.1.42
   NADP + Isocitrate <-> H+ + NADPH + Oxalosuccinate  (cytosol)
   Genes: NZ_CP016278_1_1378355_1377108 or NZ_CP016278_1_1381955_1379748
   KEGG R01899; MetaNetX MNXR105340

7. oxalosuccinate carboxy-lyase (2-oxoglutarate-forming) (rxn00199_c0), EC 1.1.1.42
   H+ + Oxalosuccinate -> CO2 + 2-Oxoglutarate  (cytosol)
   Genes: NZ_CP016278_1_1378355_1377108 or NZ_CP016278_1_1381955_1379748
   KEGG R00268; MetaNetX MNXR105305

8. Isocitrate:NADP+ oxidoreductase (rxn15278_c0), EC 1.1.1.42
   NADP + D-threo-Isocitric acid <-> H+ + NADPH + Oxalosuccinate  (cytosol)
   Genes: NZ_CP016278_1_1378355_1377108 or NZ_CP016278_1_1381955_1379748

9. Isocitrate:NADP+ oxidoreductase (rxn15279_c0), EC 1.1.1.42
   NADP + D-erythro-Isocitric acid <-> H+ + NADPH + Oxalosuccinate  (cytosol)
   Genes: NZ_CP016278_1_1378355_1377108 or NZ_CP016278_1_1381955_1379748

10. isocitrate hydro-lyase (cis-aconitate-forming) (rxn01388_c0), EC 4.2.1.3, 4.2.1.4
   Isocitrate <-> H2O + cis-Aconitate  (cytosol)
   Genes: NZ_CP016278_1_2074512_2071657 or NZ_CP016278_1_507949_510531 or NZ_CP016278_1_614195_611562
   KEGG R01900; MetaNetX MNXR95387

11. citrate hydro-lyase (cis-aconitate-forming) (rxn00974_c0), EC 4.2.1.3, 4.2.1.4
   Citrate <-> H2O + cis-Aconitate  (cytosol)
   Genes: NZ_CP016278_1_2074512_2071657 or NZ_CP016278_1_507949_510531 or NZ_CP016278_1_614195_611562
   KEGG R01325; MetaNetX MNXR95386

12. isocitrate hydro-lyase (cis-aconitate-forming) (rxn15280_c0), EC 4.2.1.3, 4.2.1.4
   D-threo-Isocitric acid <-> H2O + cis-Aconitate  (cytosol)
   Genes: NZ_CP016278_1_2074512_2071657 or NZ_CP016278_1_507949_510531 or NZ_CP016278_1_614195_611562

13. isocitrate hydro-lyase (cis-aconitate-forming) (rxn15281_c0), EC 4.2.1.3, 4.2.1.4
   D-erythro-Isocitric acid <-> H2O + cis-Aconitate  (cytosol)
   Genes: NZ_CP016278_1_2074512_2071657 or NZ_CP016278_1_507949_510531 or NZ_CP016278_1_614195_611562

14. citrate hydroxymutase (rxn15171_c0), EC 4.2.1.3, 4.2.1.4
   Citrate <-> D-threo-Isocitric acid  (cytosol)
   Genes: NZ_CP016278_1_2074512_2071657 or NZ_CP016278_1_507949_510531 or NZ_CP016278_1_614195_611562

15. Isocitrate:NADP+ oxidoreductase (decarboxylating) (rxn15022_c0), EC 1.1.1.42
   NADP + D-threo-Isocitric acid -> CO2 + 2-Oxoglutarate + NADPH  (cytosol)
   Genes: NZ_CP016278_1_1378355_1377108 or NZ_CP016278_1_1381955_1379748

16. citrate hydroxymutase (rxn15172_c0), EC 4.2.1.3, 4.2.1.4
   Citrate <-> D-erythro-Isocitric acid  (cytosol)
   Genes: NZ_CP016278_1_2074512_2071657 or NZ_CP016278_1_507949_510531 or NZ_CP016278_1_614195_611562

17. Isocitrate:NADP+ oxidoreductase (decarboxylating) (rxn15023_c0), EC 1.1.1.42
   NADP + D-erythro-Isocitric acid -> CO2 + 2-Oxoglutarate + NADPH  (cytosol)
   Genes: NZ_CP016278_1_1378355_1377108 or NZ_CP016278_1_1381955_1379748

18. (S)-malate hydro-lyase (fumarate-forming) (rxn00799_c0), EC 4.2.1.2
   L-Malate <-> H2O + Fumarate  (cytosol)
   Genes: NZ_CP016278_1_1583254_1581875 or NZ_CP016278_1_2167897_2166521
   KEGG R01082; MetaNetX MNXR99705

19. fumarate reductase (rxn08527_c0), EC 1.3.5.1
   Fumarate + Menaquinol 8 -> Succinate + Menaquinone 8  (cytosol)
   Genes: NZ_CP016278_1_500539_499844

20. fumarate reductase complex (i.e. FRD, involved in anaerobic respiration, repressed in aerobic respiration) (rxn09272_c0), EC 1.3.5.1
   Succinate + Ubiquinone-8 -> Fumarate + Ubiquinol-8  (cytosol)
   Genes: NZ_CP016278_1_500539_499844 or NZ_CP016278_1_502375_500573

21. fumarate reductase (rxn08528_c0), EC 1.3.5.1
   Fumarate + 2-Demethylmenaquinol 8 -> Succinate + 2-Demethylmenaquinone 8  (cytosol)
   Genes: NZ_CP016278_1_500539_499844

22. Succinic dehydrogenase (rxn09417_c0), EC 1.3.5.1
   Succinate + Ubiquinone-6 -> Fumarate + Ubiquinol-6  (cytosol)
   Genes: NZ_CP016278_1_500539_499844 or NZ_CP016278_1_502375_500573

23. succinate dehydrogenase (menaquinol 7:0 proton) (rxn13706_c0), EC 1.3.5.1
   Fumarate [cytosol] + mql7 [extracellular space] <-> Succinate [cytosol] + Menaquinone 7 [extracellular space]
   Genes: NZ_CP016278_1_500539_499844

24. RXN-8807 (rxn25164_c0), EC 2.8.3.18
   Acetyl-CoA + Succinate <-> Acetate + Succinyl-CoA  (cytosol)
   Genes: NZ_CP016278_1_3176326_3177822

25. succinate dehydrogenase (methylmenaquinol 7: 0proton) (rxn13707_c0), EC 1.3.5.1
   Fumarate [cytosol] + methymenaquinol 7 [extracellular space] -> Succinate [cytosol] + methylmenaquinone 7 [extracellular space]
   Genes: NZ_CP016278_1_500539_499844

26. Malate dehydrogenase (menaquinone 8 as acceptor) (rxn08901_c0), EC 1.1.5.4, 1.1.3.3
   L-Malate + Menaquinone 8 -> Oxaloacetate + Menaquinol 8  (cytosol)

27. FAD-dependent malate dehydrogenase (rxn08900_c0), EC 1.1.5.4, 1.1.3.3
   L-Malate + Ubiquinone-8 -> Oxaloacetate + Ubiquinol-8  (cytosol)

28. MDH4 (rxn10985_c0), EC 1.1.5.4, 1.1.3.3
   L-Malate + Menaquinone6 -> Oxaloacetate + Menaquinol6  (cytosol)